One subsystem of curated_model_2017_09_19_15:14:12 (gulermalaria/iPfal17_curation), a genome-scale metabolic model of an organism or community that the file does not name: 8 reactions and 7 genes.
The model file names no subsystems; reactions are grouped by the subsystem or pathway that their identifiers have in BiGG, VMH, KEGG or MetaCyc, so a group may be only a fragment of its pathway.

reaction | equation | compartment | EC | gene rule | PMID
ornithine aminotransferase | 2_Oxoglutarate + Ornithine => L Glutamate 5 semialdehyde + L_Glutamate | cytoplasm | 2.6.1.13 | PFF0435w | -
amino-acid N-acetyltransferase | Acetyl_CoA + L_Glutamate => N Acetyl L glutamate + Coenzyme_A + H | cytoplasm | 2.3.1.1 | PFA0465c | -
pyrroline-5-carboxylate reductase | 1 Pyrroline 5 carboxylate + 2 H + Nicotinamide adenine dinucleotide phosphate reduced => NADP+ + L_Proline | cytoplasm | 1.5.1.2 | MAL13P1_284 | -
membrane alanyl aminopeptidase | H2O + L_Prolinylglycine => Glycine + L_Proline | cytoplasm | - | MAL13P1_56 | -
Adenosylmethionine decarboxylase | S Adenosyl L methionine + H => S_Adenosylmethioninamine + CO2 | cytoplasm | 4.1.1.50 | PF10_0322 | -
spermidine synthase | S_Adenosylmethioninamine + Putrescine => 5_Methylthioadenosine + H + Spermidine | cytoplasm | 2.5.1.16 | PF11_0301 | -
Ornithine decarboxylase | H + Ornithine => CO2 + Putrescine | cytoplasm | 4.1.1.17 | PF10_0322 | -
Carbamoyl-phosphate synthase (glutamine-hydrolysing) | 2 ATP + L_Glutamine + H2O + Bicarbonate => 2 ADP + Carbamoyl_phosphate + L_Glutamate + 2 H + Phosphate | cytoplasm | 6.3.5.5 | PF13_0044 | -

Subsystem: Arginine and proline metabolism